# Cardiolipin Biosynthesis CL(13:0/13:0/a-13:0/22:0) (SMP0225246)

Organism: Homo sapiens
Category: Metabolite Pathway / Metabolic

## Summary
Cardiolipin (CL) is an important component of the inner mitochondrial membrane where it constitutes about 20% of the total lipid composition. It is essential for the optimal function of numerous enzymes that are involved in mitochondrial energy metabolism (Wikipedia). Cardiolipin biosynthesis occurs mainly in the mitochondria, but there also exists an alternative synthesis route for CDP-diacylglycerol that takes place in the endoplasmic reticulum. This second route may supplement this pathway. All membrane-localized enzymes are coloured dark green in the image. First, dihydroxyacetone phosphate (or glycerone phosphate) from glycolysis is used by the cytosolic enzyme glycerol-3-phosphate dehydrogenase [NAD(+)] to synthesize sn-glycerol 3-phosphate. Second, the mitochondrial outer membrane enzyme glycerol-3-phosphate acyltransferase esterifies an acyl-group to the sn-1 position of sn-glycerol 3-phosphate to form 1-acyl-sn-glycerol 3-phosphate (lysophosphatidic acid or LPA). Third, the enzyme 1-acyl-sn-glycerol-3-phosphate acyltransferase converts LPA into phosphatidic acid (PA or 1,2-diacyl-sn-glycerol 3-phosphate) by esterifying an acyl-group to the sn-2 position of the glycerol backbone. PA is then transferred to the inner mitochondrial membrane to continue cardiolipin synthesis. Fourth, magnesium-dependent phosphatidate cytidylyltransferase catalyzes the conversion of PA into CDP-diacylglycerol. Fifth, CDP-diacylglycerol--glycerol-3-phosphate 3-phosphatidyltransferase synthesizes phosphatidylglycerophosphate (PGP). Sixth, phosphatidylglycerophosphatase and protein-tyrosine phosphatase dephosphorylates PGP to form phosphatidylglycerol (PG). Last, cardiolipin synthase catalyzes the synthesis of cardiolipin by transferring a phosphatidyl group from a second CDP-diacylglycerol to PG. It requires a divalent metal cation cofactor.

## Proteins
Glycerol-3-phosphate dehydrogenase [NAD(+)], cytoplasmic (GPD1, P21695); 1-Acyl-sn-glycerol-3-phosphate acyltransferase epsilon (AGPAT5, Q9NUQ2); Phosphatidate cytidylyltransferase 2 (CDS2, O95674); CDP-diacylglycerol--glycerol-3-phosphate 3-phosphatidyltransferase, mitochondrial (PGS1, Q32NB8); Phosphatidylglycerophosphatase and protein-tyrosine phosphatase 1 (PTPMT1, Q8WUK0); Cardiolipin synthase (CRLS1, Q9UJA2); Glycerol-3-phosphate acyltransferase

## Genes in the diagram
GPAM

## Metabolites
Coenzyme A; Cytidine monophosphate; Cytidine triphosphate; Dihydroxyacetone phosphate; Glycerol 3-phosphate; Hydrogen Ion; NAD; NADH; PG(16:0/16:0); Phosphate; Pyrophosphate; Tridecanoyl-CoA; Water

## Reactions among these elements
1. Dihydroxyacetone phosphate + NADH => Glycerol 3-phosphate + NAD; catalyst: Glycerol-3-phosphate dehydrogenase [NAD(+)], cytoplasmic (GPD1)

## References
PMID 16678169, PMID 21173190, PMID 22409430, PMID 18238778, PMID 16460752, PMID 24549054, PMID 7772607, PMID 14702039, PMID 17974005